GCA_051201525.1 (dienerlab/2026_strain_course): D-galactarate degradation I
Organism: an organism or community that the file does not name
4 reactions and 4 genes.

- H+ + Tartronate semialdehyde + NADH -> NAD + Glycerate in the cytosol. (R)-Glycerate:NAD+ oxidoreductase (EC 1.1.1.60), encoded by CP170812_1_238.
- ATP + Glycerate -> H+ + ADP + 2-Phospho-D-glycerate in the cytosol. ATP:(R)-glycerate 2-phosphotransferase (EC 2.7.1.165), encoded by CP170812_1_236 or CP170812_1_966.
- H+ + Tartronate semialdehyde + NADPH -> NADP + Glycerate in the cytosol. (R)-Glycerate:NADP+ oxidoreductase (EC 1.1.1.60), encoded by CP170812_1_238.
- D-Mucic acid -> H2O + 5-Dehydro-4-deoxy-D-glucarate in the cytosol. galactarate hydro-lyase (5-dehydro-4-deoxy-D-glucarate-forming) (EC 4.2.1.42), encoded by CP170812_1_2914.

Genes: CP170812_1_238, CP170812_1_2914, CP170812_1_236, CP170812_1_966